Fatty acid biosynthesis in Streptococcus sanguinis SK36
Subsystem of KBase model GCF_000014205.1, a genome-scale metabolic model of Streptococcus sanguinis SK36. It holds 18 reactions and 7 genes.
The model file names no subsystems; reactions are grouped by the subsystem or pathway that their identifiers have in BiGG, VMH, KEGG or MetaCyc, so a group may be only a fragment of its pathway.

- ATP + H2CO3 + Holo-[carboxylase] <-> ADP + Phosphate + H+ + Carboxybiotin-carboxyl-carrier protein in the cytosol. biotin-carboxyl-carrier-protein:carbon-dioxide ligase (ADP-forming) (EC 6.3.4.14), encoded by SSA_1932 and SSA_1934 and SSA_0999.
- CoA + H+ + hexadecanoyl-acp <-> Palmitoyl-CoA + ACP in the cytosol. [Acyl-carrier-protein] acetyltransferase, encoded by SSA_1937.
- H+ + Malonyl-CoA + ACP <-> CoA + Malonyl-acyl-carrierprotein- in the cytosol. Malonyl-CoA:[acyl-carrier-protein] S-malonyltransferase (EC 2.3.1.39, 2.3.1.85, 2.3.1.86), encoded by SSA_1937.
- Butyryl-ACP + Malonyl-acyl-carrierprotein- -> CO2 + 3-Oxohexanoyl-[acp] + ACP in the cytosol. butyryl-[acyl-carrier protein]:malonyl-[acyl-carrier-protein] C-acyltransferase (decarboxylating) (EC 2.3.1.179, 2.3.1.180, 2.3.1.41), encoded by SSA_1935 and SSA_1940.
- NADP + D-3-Hydroxyhexanoyl-[acp] <-> NADPH + 3-Oxohexanoyl-[acp] in the cytosol. (3R)-3-Hydroxyhexanoyl-[acyl-carrier-protein]:NADP+ oxidoreductase (EC 1.1.1.100, 2.3.1.85, 2.3.1.86), encoded by SSA_1936.
- Acetyl-CoA + ACP <-> CoA + Acetyl-ACP in the cytosol. acetyl-CoA:[acyl-carrier-protein] S-acetyltransferase (EC 2.3.1.179, 2.3.1.180, 2.3.1.38), encoded by SSA_1935 and SSA_1940.
- Malonyl-acyl-carrierprotein- + Acetyl-ACP -> CO2 + Acetoacetyl-ACP + ACP in the cytosol. Acyl-[acyl-carrier-protein]:malonyl-[acyl-carrier-protein] C-acyltransferase (decarboxylating) (EC 2.3.1.179, 2.3.1.180, 2.3.1.41), encoded by SSA_1935 and SSA_1940.
- NADP + (R)-3-Hydroxybutanoyl-[acyl-carrier protein] <-> NADPH + Acetoacetyl-ACP in the cytosol. (3R)-3-Hydroxybutanoyl-[acyl-carrier protein]:NADP+ oxidoreductase (EC 1.1.1.100, 2.3.1.85, 2.3.1.86), encoded by SSA_1936.
- H+ + Hexanoyl-ACP + Malonyl-acyl-carrierprotein- -> CO2 + 3-oxooctanoyl-acp + ACP in the cytosol. hexanoyl-[acyl-carrier protein]:malonyl-[acyl-carrier-protein] C-acyltransferase (decarboxylating) (EC 2.3.1.179, 2.3.1.180, 2.3.1.41), encoded by SSA_1935 and SSA_1940.
- NADP + (R)-3-Hydroxyoctanoyl-[acyl-carrier protein] <-> NADPH + H+ + 3-oxooctanoyl-acp in the cytosol. (3R)-3-Hydroxyoctanoyl-[acyl-carrier-protein]:NADP+ oxidoreductase (EC 1.1.1.100, 2.3.1.85, 2.3.1.86), encoded by SSA_1936.
- Decanoyl-ACP + Malonyl-acyl-carrierprotein- -> CO2 + 3-oxododecanoyl-acp + ACP in the cytosol. Decanoyl-[acyl-carrier protein]:malonyl-[acyl-carrier-protein] C-acyltransferase (decarboxylating) (EC 2.3.1.179, 2.3.1.180, 2.3.1.41), encoded by SSA_1935 and SSA_1940.
- NADP + D-3-Hydroxydodecanoyl-[acp] <-> NADPH + 3-oxododecanoyl-acp in the cytosol. (3R)-3-Hydroxydodecanoyl-[acyl-carrier-protein]:NADP+ oxidoreductase (EC 1.1.1.100, 2.3.1.85, 2.3.1.86), encoded by SSA_1936.
- Dodecanoyl-ACP + Malonyl-acyl-carrierprotein- -> CO2 + 3-oxotetradecanoyl-acp + ACP in the cytosol. dodecanoyl-[acyl-carrier-protein]:malonyl-[acyl-carrier-protein] C-acyltransferase (decarboxylating) (EC 2.3.1.179, 2.3.1.180, 2.3.1.41), encoded by SSA_1935 and SSA_1940.
- NADP + HMA <-> NADPH + 3-oxotetradecanoyl-acp in the cytosol. (3R)-3-Hydroxytetradecanoyl-[acyl-carrier-protein]:NADP+ oxidoreductase (EC 1.1.1.100, 2.3.1.85, 2.3.1.86), encoded by SSA_1936.
- Myristoyl-ACP + Malonyl-acyl-carrierprotein- -> CO2 + 3-oxohexadecanoyl-acp + ACP in the cytosol. Tetradecanoyl-[acyl-carrier protein]:malonyl-[acyl-carrier-protein] C-acyltransferase (decarboxylating) (EC 2.3.1.179, 2.3.1.180, 2.3.1.41), encoded by SSA_1935 and SSA_1940.
- NADP + R-3-hydroxypalmitoyl-acyl-carrierprotein- <-> NADPH + 3-oxohexadecanoyl-acp in the cytosol. (3R)-3-Hydroxypalmitoyl-[acyl-carrier-protein]:NADP+ oxidoreductase (EC 1.1.1.100, 2.3.1.85, 2.3.1.86), encoded by SSA_1936.
- Octanoyl-ACP + Malonyl-acyl-carrierprotein- -> CO2 + 3-oxodecanoyl-acp + ACP in the cytosol. Octanoyl-[acyl-carrier protein]:malonyl-[acyl-carrier-protein] C-acyltransferase (decarboxylating) (EC 2.3.1.179, 2.3.1.180, 2.3.1.41), encoded by SSA_1935 and SSA_1940.
- NADP + (R)-3-Hydroxydecanoyl-[acyl-carrier protein] <-> NADPH + H+ + 3-oxodecanoyl-acp in the cytosol. (3R)-3-Hydroxydecanoyl-[acyl-carrier-protein]:NADP+ oxidoreductase (EC 1.1.1.100, 2.3.1.85, 2.3.1.86), encoded by SSA_1936.